Propanoate metabolism in Mycoplasma arthritidis (strain 158L3-1)
Subsystem of Path2Models BMID000000140943, a genome-scale metabolic model of Mycoplasma arthritidis (strain 158L3-1). It holds 2 reactions and 2 genes.
The model assigns no subsystems; reactions are grouped by the KEGG pathway of their KEGG reaction, so a group may be only a fragment of its pathway. Arrows are two-way because the pipeline did not curate directions.

1. ATP:propanoate phosphotransferase, EC 2.7.2.1, 2.7.2.15
   ATP + propionate ⇌ propanoyl phosphate + ADP  (intracellular)
   Genes: MARTH_orf686

2. 2-Hydroxybutyrate:NAD+ oxidoreductase, EC 1.1.1.27
   H(+) + NADH(2-) + 2-oxobutanoate ⇌ 2-hydroxybutyrate + NAD(+)  (intracellular)
   Genes: MARTH_orf109

Genes: MARTH_orf686, MARTH_orf109